Citric Acid Cycle in an organism or community that the file does not name
Subsystem of CL_bin_12_pep (JianfengLiu1/Biohydrogen_GEMs_iMeta), a genome-scale metabolic model of an organism or community that the file does not name. It holds 7 reactions and 6 genes.
The model file names no subsystems; reactions are grouped by the subsystem or pathway that their identifiers have in BiGG, VMH, KEGG or MetaCyc, so a group may be only a fragment of its pathway.

1. 2-Oxogluterate dehydrogenase, EC 1.2.1.52, 1.2.4.2, 1.8.1.4, 2.3.1.61
   2-Oxoglutarate + CoA + NAD+ => CO2 + NADH + Succinyl-CoA  (cytosol)
   Genes: CL_bin_12_GM001326

2. Succinyl-CoA synthetase (ADP-forming), EC 6.2.1.5
   ATP + CoA + Succinate <=> ADP + Phosphate + Succinyl-CoA  (cytosol)

3. Fumarase, EC 4.2.1.2
   Fumarate + H2O <=> L-Malate  (cytosol)
   Genes: CL_bin_12_GM001581

4. Malate dehydrogenase, EC 1.1.1.299, 1.1.1.37
   L-Malate + NAD+ <=> H+ + NADH + Oxaloacetate  (cytosol)
   Genes: CL_bin_12_GM000369 or CL_bin_12_GM000435 or CL_bin_12_GM000819

5. Citrate synthase, EC 2.3.3.1, 2.3.3.16, 2.3.3.3
   Acetyl-CoA + H2O + Oxaloacetate => Citrate + CoA + H+  (cytosol)

6. Aconitate hydratase, EC 4.2.1.3
   Citrate <=> Isocitrate  (cytosol)

7. Succinate dehydrogenase, EC 1.3.5.1
   FADH2 + Fumarate => FAD + Succinate  (cytosol)
   Genes: CL_bin_12_GM000537

Genes: CL_bin_12_GM001326, CL_bin_12_GM001581, CL_bin_12_GM000369, CL_bin_12_GM000435, CL_bin_12_GM000819, CL_bin_12_GM000537